superpathway of fatty acid biosynthesis II (plant) in an organism or community that the file does not name
Subsystem of Rpom_0 (C-CoMP-STC/rpom-fba), a genome-scale metabolic model of an organism or community that the file does not name. It holds 37 reactions and 24 genes.
The model file names no subsystems; reactions are grouped by the subsystem or pathway that their identifiers have in BiGG, VMH, KEGG or MetaCyc, so a group may be only a fragment of its pathway.

1. acetoacetyl-[acyl-carrier protein] reductase, EC 1.1.1.100, 2.3.1.85, 2.3.1.86
   an acetoacetyl-[acp] + NADPH + H+ → a (3R)-3-hydroxybutanoyl-[acp] + NADP+  (cytosol)
   Genes: x(1184) or x(1183) or x(1182) or x(1181) or x(1180) or x(1179) or x(1178) or x(1177) or x(1176) or x(1175) or x(1174)

2. (3R)-3-hydroxybutanoyl-[acyl-carrier protein] hydro-lyase (but-2-enoyl-[acyl-carrier protein]-forming), EC 2.3.1.85, 2.3.1.86, 4.2.1.59
   a (3R)-3-hydroxybutanoyl-[acp] → a (2E)-but-2-enoyl-[acp] + H2O  (cytosol)
   Genes: x(1184) or x(1181) or x(1072)

3. crotonyl-[acp] reductase, EC 1.3.1.9
   a (2E)-but-2-enoyl-[acp] + NADH + H+ → a butanoyl-[acp] + NAD+  (cytosol)
   Genes: x(1030)

4. butyryl-[acyl-carrier protein]:malonyl-[acyl-carrier-protein], EC 2.3.1.179, 2.3.1.41
   a butanoyl-[acp] + a malonyl-[acp] + H+ → a 3-oxohexanoyl-[acp] + a soluble [acyl-carrier protein] + CO2  (cytosol)
   Genes: x(1184) or x(1181) or x(1196) or x(1197) or x(1198) or x(1199)

5. (3R)-3-Hydroxyhexanoyl-[acyl-carrier-protein]:NADP+ oxidoreductase, EC 1.1.1.100, 2.3.1.85, 2.3.1.86
   a 3-oxohexanoyl-[acp] + NADPH + H+ → NADP+ + a (3R)-3-hydroxyhexanoyl-[acp]  (cytosol)
   Genes: x(1184) or x(1183) or x(1182) or x(1181) or x(1180) or x(1179) or x(1178) or x(1177) or x(1176) or x(1175) or x(1174)

6. (3R)-3-Hydroxybutanoyl-[acyl-carrier-protein] hydro-lyase, EC 2.3.1.85, 2.3.1.86, 4.2.1.59
   a (3R)-3-hydroxyhexanoyl-[acp] → a (2E)-hex-2-enoyl-[acp] + H2O  (cytosol)
   Genes: x(1184) or x(1181) or x(1072)

7. Hexanoyl-[acyl-carrier protein]:malonyl-CoA, EC 1.3.1.9
   a (2E)-hex-2-enoyl-[acp] + NADH + H+ → a hexanoyl-[acp] + NAD+  (cytosol)
   Genes: x(1030)

8. hexanoyl-[acyl-carrier protein]:malonyl-[acyl-carrier-protein], EC 2.3.1.179, 2.3.1.41
   a hexanoyl-[acp] + a malonyl-[acp] + H+ → a 3-oxooctanoyl-[acp] + a soluble [acyl-carrier protein] + CO2  (cytosol)
   Genes: x(1184) or x(1196) or x(1197) or x(1198) or x(1181) or x(1199)

9. 3-oxo-octanoyl-[acyl-carrier protein] reductase, EC 1.1.1.100, 2.3.1.85, 2.3.1.86
   a 3-oxooctanoyl-[acp] + NADPH + H+ → a (3R)-3-hydroxyoctanoyl-[acp] + NADP+  (cytosol)
   Genes: x(1184) or x(1183) or x(1182) or x(1181) or x(1180) or x(1179) or x(1178) or x(1177) or x(1176) or x(1175) or x(1174)

10. (3R)-3-hydroxyoctanoyl-[acyl-carrier protein] hydro-lyase (oct-2-enoyl-[acyl-carrier protein]-forming), EC 2.3.1.85, 2.3.1.86, 4.2.1.59
   a (3R)-3-hydroxyoctanoyl-[acp] → a (2E)-oct-2-enoyl-[acp] + H2O  (cytosol)
   Genes: x(1184) or x(1181) or x(1072)

11. Octanoyl-[acyl-carrier protein]:malonyl-CoA, EC 1.3.1.9
   a (2E)-oct-2-enoyl-[acp] + NADH + H+ → NAD+ + an octanoyl-[acp]  (cytosol)
   Genes: x(1030)

12. Octanoyl-[acyl-carrier protein]:malonyl-[acyl-carrier-protein], EC 2.3.1.179, 2.3.1.41
   a malonyl-[acp] + an octanoyl-[acp] + H+ → a 3-oxodecanoyl-[acp] + a soluble [acyl-carrier protein] + CO2  (cytosol)
   Genes: x(1184) or x(1196) or x(1197) or x(1198) or x(1181) or x(1199)

13. (3R)-3-Hydroxydecanoyl-[acyl-carrier-protein]:NADP+ oxidoreductase, EC 1.1.1.100, 2.3.1.85, 2.3.1.86
   a 3-oxodecanoyl-[acp] + NADPH + H+ → a (3R)-3-hydroxydecanoyl-[acp] + NADP+  (cytosol)
   Genes: x(1184) or x(1183) or x(1182) or x(1181) or x(1180) or x(1179) or x(1178) or x(1177) or x(1176) or x(1175) or x(1174)

14. (3R)-3-hydroxydecanoyl-[acyl-carrier protein] hydro-lyase, EC 2.3.1.85, 2.3.1.86, 4.2.1.59
   a (3R)-3-hydroxydecanoyl-[acp] → a (2E)-dec-2-enoyl-[acp] + H2O  (cytosol)
   Genes: x(1184) or x(1181) or x(1072)

15. trans-delta2-decenoyl-[acp]-reductase, EC 1.3.1.9
   NADH + H+ + a (2E)-dec-2-enoyl-[acp] → a decanoyl-[acp] + NAD+  (cytosol)
   Genes: x(1030)

16. Decanoyl-[acyl-carrier protein]:malonyl-[acyl-carrier-protein], EC 2.3.1.179, 2.3.1.41
   a decanoyl-[acp] + a malonyl-[acp] + H+ → a 3-oxododecanoyl-[acp] + a soluble [acyl-carrier protein] + CO2  (cytosol)
   Genes: x(1184) or x(1196) or x(1197) or x(1198) or x(1181) or x(1199)

17. (3R)-3-Hydroxydodecanoyl-[acyl-carrier-protein]:NADP+ oxidoreductase, EC 1.1.1.100, 2.3.1.85, 2.3.1.86
   a 3-oxododecanoyl-[acp] + NADPH + H+ → NADP+ + a (3R)-3-hydroxydodecanoyl-[acp]  (cytosol)
   Genes: x(1184) or x(1183) or x(1182) or x(1181) or x(1180) or x(1179) or x(1178) or x(1177) or x(1176) or x(1175) or x(1174)

18. (3R)-3-Hydroxybutanoyl-[acyl-carrier-protein] hydro-lyase, EC 2.3.1.85, 2.3.1.86, 4.2.1.59
   a (3R)-3-hydroxydodecanoyl-[acp] → a (2E)-dodec-2-enoyl-[acp] + H2O  (cytosol)
   Genes: x(1184) or x(1181) or x(1072)

19. Dodecanoyl-[acyl-carrier protein]:malonyl-CoA, EC 1.3.1.9
   a (2E)-dodec-2-enoyl-[acp] + NADH + H+ → a dodecanoyl-[acp] + NAD+  (cytosol)
   Genes: x(1030)

20. Dodecanoyl-[acyl-carrier-protein] hydrolase, EC 3.1.2.21
   a dodecanoyl-[acp] + H2O → a soluble [acyl-carrier protein] + laurate + H+  (cytosol)

21. fatty-acid--CoA ligase (dodecanoate), peroxisomal, EC 6.2.1.3
   ATP + CoA + laurate → AMP + lauroyl-CoA + diphosphate  (cytosol)
   Genes: x(1021) or x(1181) or x(1020) or x(1019) or x(1018) or x(1017) or x(1016)

22. dodecanoyl-[acyl-carrier-protein]:malonyl-[acyl-carrier-protein], EC 2.3.1.179, 2.3.1.41, 2.3.1.85, 2.3.1.86
   a dodecanoyl-[acp] + a malonyl-[acp] + H+ → a 3-oxotetradecanoyl-[acp] + a soluble [acyl-carrier protein] + CO2  (cytosol)
   Genes: x(1184) or x(1196) or x(1197) or x(1198) or x(1181) or x(1199)

23. (3R)-3-Hydroxytetradecanoyl-[acyl-carrier-protein]:NADP+, EC 1.1.1.100, 2.3.1.85, 2.3.1.86
   a 3-oxotetradecanoyl-[acp] + NADPH + H+ → NADP+ + a (3R)-3-hydroxytetradecanoyl-[acp]  (cytosol)
   Genes: x(1184) or x(1183) or x(1182) or x(1181) or x(1180) or x(1179) or x(1178) or x(1177) or x(1176) or x(1175) or x(1174)

24. (3R)-3-Hydroxypalmitoyl-[acyl-carrier-protein] hydro-lyase, EC 2.3.1.85, 2.3.1.86, 4.2.1.59
   a (3R)-3-hydroxytetradecanoyl-[acp] → a (2E)-tetradec-2-enoyl-[acp] + H2O  (cytosol)
   Genes: x(1184) or x(1181) or x(1072)

25. enoyl-[acyl-carrier-protein] reductase (NADH) (n-C14:0), EC 1.3.1.9
   NADH + H+ + a (2E)-tetradec-2-enoyl-[acp] → a myristoyl-[acp] + NAD+  (cytosol)
   Genes: x(1030)

26. 3-oxo-palmitoyl-[acyl-carrier protein] synthase, EC 2.3.1.179, 2.3.1.41
   a malonyl-[acp] + a myristoyl-[acp] + H+ → a 3-oxohexadecanoyl-[acp] + a soluble [acyl-carrier protein] + CO2  (cytosol)
   Genes: x(1184) or x(1196) or x(1197) or x(1198) or x(1181) or x(1199)

27. 3-oxo-palmitoyl-[acyl-carrier protein] reductase, EC 1.1.1.100, 2.3.1.85, 2.3.1.86
   a 3-oxohexadecanoyl-[acp] + NADPH + H+ → NADP+ + a (3R)-3-hydroxyhexadecanoyl-[acp]  (cytosol)
   Genes: x(1184) or x(1183) or x(1182) or x(1181) or x(1180) or x(1179) or x(1178) or x(1177) or x(1176) or x(1175) or x(1174)

28. (3R)-3-hydroxypalmitoyl-[acyl-carrier protein] hydro-lyase (hexadec-2-enoyl-[acyl-carrier protein]-forming), EC 2.3.1.85, 2.3.1.86, 4.2.1.59
   a (3R)-3-hydroxyhexadecanoyl-[acp] → a (2E)-hexadec-2-enoyl-[acp] + H2O  (cytosol)
   Genes: x(1184) or x(1181) or x(1072)

29. enoyl-[acyl-carrier-protein] reductase (NADH) (n-C16:0), EC 1.3.1.9
   a (2E)-hexadec-2-enoyl-[acp] + NADH + H+ → NAD+ + a palmitoyl-[acp]  (cytosol)
   Genes: x(1030)

30. fatty-acyl-ACP hydrolase, EC 3.1.2.14
   a palmitoyl-[acp] + H2O → a soluble [acyl-carrier protein] + palmitate + H+  (cytosol)

31. Palmitate:CoA ligase (AMP-forming), EC 6.2.1.3
   ATP + CoA + palmitate → AMP + palmitoyl-CoA + diphosphate  (cytosol)
   Genes: x(1021) or x(1181) or x(1020) or x(1019) or x(1018) or x(1017) or x(1016)

32. Hexadecanoyl-[acyl-carrier-protein]:malonyl-[acyl-carrier-protein]  C-acyltransferase, EC 2.3.1.41
   malonyl-CoA + H+ + a palmitoyl-[acp] → a 3-oxooctadecanoyl-[acp] + CO2 + CoA  (cytosol)
   Genes: x(1199) or x(1198) or x(1197) or x(1196)

33. 3-oxo-stearoyl-[acyl-carrier protein] reductase, EC 1.1.1.100, 2.3.1.86
   a 3-oxooctadecanoyl-[acp] + NADPH + H+ → NADP+ + a (3R)-3-hydroxyoctadecanoyl-[acp]  (cytosol)
   Genes: x(1184) or x(1183) or x(1182) or x(1181) or x(1180) or x(1179) or x(1178) or x(1177) or x(1176) or x(1175) or x(1174)

34. 3-hydroxystearoyl-[acyl-carrier protein] dehydratase, EC 2.3.1.86, 4.2.1.59
   a (3R)-3-hydroxyoctadecanoyl-[acp] → a (2E)-octadec-2-enoyl-[acp] + H2O  (cytosol)
   Genes: x(1184) or x(1181) or x(1072)

35. rxn07579, EC 1.3.1.9
   NADH + a (2E)-octadec-2-enoyl-[acp] + H+ → NAD+ + a stearoyl-[acp]  (cytosol)
   Genes: x(1030)

36. fatty-acyl-ACP hydrolase, EC 3.1.2.14
   a stearoyl-[acp] + H2O → a soluble [acyl-carrier protein] + H+ + stearate  (cytosol)

37. fatty-acid--CoA ligase (octadecanoate), EC 6.2.1.3
   ATP + CoA + stearate → AMP + diphosphate + stearoyl-CoA  (cytosol)
   Genes: x(1021) or x(1181) or x(1020) or x(1019) or x(1018) or x(1017) or x(1016)